One subsystem of Path2Models BMID000000141162, a genome-scale metabolic model of Pseudomonas aeruginosa (strain PA7): 35 reactions and 66 genes.
The model assigns no subsystems; reactions are grouped by the KEGG pathway of their KEGG reaction, so a group may be only a fragment of its pathway. Arrows are two-way because the pipeline did not curate directions.

1. succinyl-CoA:acetoacetate CoA-transferase, EC 2.8.3.5
   acetoacetate + succinyl-CoA(5-) <=> acetoacetyl-CoA(4-) + succinate(2-)  (intracellular)
   Genes: PSPA7_3294 or PSPA7_3295

2. Acetyl-CoA:acetyl-CoA C-acetyltransferase, EC 2.3.1.16, 2.3.1.9
   CoA + acetoacetyl-CoA(4-) <=> 2 acetyl-CoA(4-)  (intracellular)
   Genes: PSPA7_1182 or PSPA7_1553 or PSPA7_2683 or PSPA7_3293 or PSPA7_3569 or PSPA7_5507

3. (S)-3-hydroxy-3-methylglutaryl-CoA acetoacetate-lyase (acetyl-CoA-forming), EC 4.1.3.4
   acetoacetate + acetyl-CoA(4-) <=> (3S)-3-hydroxy-3-methylglutaryl-CoA(5-)  (intracellular)
   Genes: PSPA7_3278 or MetaCyc_GHMY_3278_MONOMER

4. (S)-3-Hydroxy-3-methylglutaryl-CoA hydro-lyase (trans-3-methylglutaconyl-CoA-forming), EC 4.2.1.18
   H2O + 3-methylglutaconyl-CoA <=> (3S)-3-hydroxy-3-methylglutaryl-CoA(5-)  (intracellular)
   Genes: PSPA7_3276

5. acetyl-CoA:propanoyl-CoA 2-C-acetyltransferase, EC 2.3.1.16, 2.3.1.9
   CoA + 2-methylacetoacetyl-CoA(4-) <=> acetyl-CoA(4-) + propionyl-CoA(4-)  (intracellular)
   Genes: PSPA7_1673 or PSPA7_2146

6. (S)-Methylmalonate semialdehyde:NAD+ oxidoreductase (CoA-propanoylating), EC 1.2.1.27
   CoA + NAD(+) + (S)-methylmalonate semialdehyde <=> NADH(2-) + CO(2) + propionyl-CoA(4-)  (intracellular)
   Genes: PSPA7_0206 or PSPA7_1574 or PSPA7_4773

7. R07603, EC 1.2.4.4
   2 H(+) + (S)-3-methyl-2-oxovalerate + Thiamine diphosphate <=> CO(2) + 2-Methyl-1-hydroxybutyl-TPP  (intracellular)
   Genes: PSPA7_2993 or PSPA7_2994 or PSPA7_2991 or PSPA7_2992 or PSPA7_3687

8. R07604, EC 1.2.4.4
   H(+) + [Dihydrolipoyllysine-residue (2-methylpropanoyl)transferase] S-(2-methylbutanoyl)dihydrolipoyllysine + Thiamine diphosphate <=> 2-Methyl-1-hydroxybutyl-TPP + Enzyme N6-(lipoyl)lysine  (intracellular)
   Genes: PSPA7_2993 or PSPA7_2994 or PSPA7_2991 or PSPA7_2992 or PSPA7_3687

9. enzyme N6-(dihydrolipoyl)lysine:NAD+ oxidoreductase, EC 1.8.1.4
   H(+) + NADH(2-) + Enzyme N6-(lipoyl)lysine <=> dihydrolipoylprotein + NAD(+)  (intracellular)
   Genes: PSPA7_2991 or PSPA7_3687 or PSPA7_3688 or PSPA7_3689 or PSPA7_2992 or PSPA7_2993 or PSPA7_2994 or PSPA7_0935 or PSPA7_0936 or PSPA7_0937 or PSPA7_1709 or PSPA7_1710 or PSPA7_1711 or PSPA7_5751 or PSPA7_5752

10. (S)-2-methylbutanoyl-CoA:enzyme N6-(dihydrolipoyl)lysine S-(2-methylbutanoyl)transferase, EC 2.3.1.168
   dihydrolipoylprotein + 2-methylbutanoyl-CoA <=> CoA + [Dihydrolipoyllysine-residue (2-methylpropanoyl)transferase] S-(2-methylbutanoyl)dihydrolipoyllysine  (intracellular)
   Genes: PSPA7_2992 or PSPA7_2991 or PSPA7_2993 or PSPA7_2994 or PSPA7_3687

11. 2-methylpropanoyl-CoA:enzyme N6-(dihydrolipoyl)lysine S-(2-methylpropanoyl)transferase, EC 2.3.1.168
   dihydrolipoylprotein + isobutyryl-CoA <=> CoA + [Dihydrolipoyllysine-residue (2-methylpropanoyl)transferase] S-(2-methylpropanoyl)dihydrolipoyllysine  (intracellular)
   Genes: PSPA7_2992

12. R07600, EC 1.2.4.4
   H(+) + [Dihydrolipoyllysine-residue (2-methylpropanoyl)transferase] S-(2-methylpropanoyl)dihydrolipoyllysine + Thiamine diphosphate <=> 2-Methyl-1-hydroxypropyl-TPP + Enzyme N6-(lipoyl)lysine  (intracellular)
   Genes: PSPA7_2993 or PSPA7_2994

13. R07599, EC 1.2.4.4
   2 H(+) + 3-methyl-2-oxobutanoate + Thiamine diphosphate <=> CO(2) + 2-Methyl-1-hydroxypropyl-TPP  (intracellular)
   Genes: PSPA7_2993 or PSPA7_2994

14. R07601, EC 1.2.4.4
   2 H(+) + 4-methyl-2-oxopentanoate + Thiamine diphosphate <=> CO(2) + 3-Methyl-1-hydroxybutyl-TPP  (intracellular)
   Genes: PSPA7_2993 or PSPA7_2994

15. R07602, EC 1.2.4.4
   H(+) + [Dihydrolipoyllysine-residue (2-methylpropanoyl)transferase] S-(3-methylbutanoyl)dihydrolipoyllysine + Thiamine diphosphate <=> 3-Methyl-1-hydroxybutyl-TPP + Enzyme N6-(lipoyl)lysine  (intracellular)
   Genes: PSPA7_2993 or PSPA7_2994

16. 3-methylbutanoyl-CoA:enzyme N6-(dihydrolipoyl)lysine S-(3-methylbutanoyl)transferase, EC 2.3.1.168
   dihydrolipoylprotein + isovaleryl-CoA <=> CoA + [Dihydrolipoyllysine-residue (2-methylpropanoyl)transferase] S-(3-methylbutanoyl)dihydrolipoyllysine  (intracellular)
   Genes: PSPA7_2992

17. (3R)-beta-leucine:NAD+ oxidoreductase(deaminating), EC 1.4.1.9
   H2O + (3R)-beta-leucine zwitterion + NAD(+) <=> H(+) + NADH(2-) + NH4(+) + 3-oxo-4-methylpentanoate  (intracellular)
   Genes: PSPA7_1708

18. L-leucine:NAD+ oxidoreductase (deaminating), EC 1.4.1.9
   H(+) + NADH(2-) + NH4(+) + 4-methyl-2-oxopentanoate <=> L-leucine zwitterion + H2O + NAD(+)  (intracellular)
   Genes: PSPA7_1708 or PSPA7_5748 or MetaCyc_GHMY_1708_MONOMER

19. L-Leucine:2-oxoglutarate aminotransferase, EC 2.6.1.42, 2.6.1.6, 2.6.1.67
   4-methyl-2-oxopentanoate + L-glutamate <=> L-leucine zwitterion + 2-oxoglutarate  (intracellular)
   Genes: PSPA7_5748 or PSPA7_1708 or MetaCyc_GHMY_5747_MONOMER

20. L-Valine:2-oxoglutarate aminotransferase, EC 2.6.1.42, 2.6.1.6
   3-methyl-2-oxobutanoate + L-glutamate <=> L-valine zwitterion + 2-oxoglutarate  (intracellular)
   Genes: PSPA7_5748 or PSPA7_1708 or PSPA7_2327 or MetaCyc_GHMY_5747_MONOMER

21. L-Isoleucine:2-oxoglutarate aminotransferase, EC 2.6.1.42, 2.6.1.67
   2-oxoglutarate + L-isoleucine zwitterion <=> (S)-3-methyl-2-oxovalerate + L-glutamate  (intracellular)
   Genes: PSPA7_5748 or PSPA7_1708 or MetaCyc_GHMY_5747_MONOMER

22. L-Isoleucine:oxygen oxidoreductase (deaminating), EC 1.4.3.2
   H2O + L-isoleucine zwitterion + dioxygen <=> NH4(+) + hydrogen peroxide + (S)-3-methyl-2-oxovalerate  (intracellular)
   Genes: PSPA7_5748

23. L-Valine:NAD+ oxidoreductase(deaminating), EC 1.4.1.23, 1.4.1.9
   H(+) + NADH(2-) + NH4(+) + 3-methyl-2-oxobutanoate <=> L-valine zwitterion + H2O + NAD(+)  (intracellular)
   Genes: PSPA7_1708 or PSPA7_2327 or PSPA7_5748

24. 3-Hydroxy-2-methylpropanoate:NAD+ oxidoreductase, EC 1.1.1.31, 1.1.1.35
   3-hydroxy-2-isobutyrate + NAD(+) <=> H(+) + NADH(2-) + (S)-methylmalonate semialdehyde  (intracellular)
   Genes: PSPA7_2145 or PSPA7_3568 or PSPA7_1575 or PSPA7_1807 or PSPA7_4777 or MetaCyc_GHMY_1807_MONOMER or MetaCyc_GHMY_3752_MONOMER or MetaCyc_GHMY_1575_MONOMER or MetaCyc_GHMY_4776_MONOMER

25. (S)-Methylmalonate semialdehyde:NAD+ oxidoreductase, EC 1.2.1.3
   H2O + NAD(+) + (S)-methylmalonate semialdehyde <=> 2 H(+) + NADH(2-) + methylmalonate(2-)  (intracellular)
   Genes: PSPA7_1085 or PSPA7_3310 or PSPA7_4356 or PSPA7_5622

26. (2S,3S)-3-hydroxy-2-methylbutanoyl-CoA:NAD+ oxidoreductase, EC 1.1.1.178, 1.1.1.35
   H(+) + NADH(2-) + 2-methylacetoacetyl-CoA(4-) <=> (2S,3S)-3-hydroxy-2-methylbutanoyl-CoA(4-) + NAD(+)  (intracellular)
   Genes: PSPA7_2145 or PSPA7_3568

27. (2S,3S)-3-Hydroxy-2-methylbutanoyl-CoA hydro-liase, EC 4.2.1.17
   H2O + 2-methylbut-2-enoyl-CoA <=> (2S,3S)-3-hydroxy-2-methylbutanoyl-CoA(4-)  (intracellular)
   Genes: PSPA7_1700 or PSPA7_2145 or PSPA7_3475 or PSPA7_3560 or PSPA7_3568 or PSPA7_4005

28. L-Alanine:3-oxopropanoate aminotransferase, EC 2.6.1.18
   L-alanine zwitterion + (S)-methylmalonate semialdehyde <=> (S)-3-aminoisobutyric acid zwitterion + pyruvate  (intracellular)
   Genes: PSPA7_0208 or PSPA7_6089

29. L-3-amino-isobutanoate:2-oxoglutarate aminotransferase, EC 2.6.1.22
   2-oxoglutarate + (S)-3-aminoisobutyric acid zwitterion <=> L-glutamate + (S)-methylmalonate semialdehyde  (intracellular)
   Genes: MetaCyc_GHMY_344_MONOMER

30. 3-Methylcrotonoyl-CoA:carbon-dioxide ligase (ADP-forming), EC 6.4.1.4
   H(+) + ADP + phosphate + 3-methylglutaconyl-CoA <=> ATP + 3-methylbut-2-enoyl-CoA + bicarbonate  (intracellular)
   Genes: PSPA7_3275 or PSPA7_3277

31. 3-Hydroxyisopentyl-CoA hydro-lyase, EC 4.2.1.17
   H2O + 3-methylbut-2-enoyl-CoA <=> 3-hydroxyisovaleryl-CoA  (intracellular)
   Genes: PSPA7_1700 or PSPA7_2145 or PSPA7_3475 or PSPA7_3560 or PSPA7_3568 or PSPA7_4005

32. 3-methylbutanoyl-CoA:(acceptor) 2,3-oxidoreductase, EC 1.3.8.4, 1.3.8.7, 1.3.99.10, 1.3.99.3
   H(+) + isovaleryl-CoA + FAD <=> H(+) + FADH2 + 3-methylbut-2-enoyl-CoA  (intracellular)
   Genes: PSPA7_3274 or PSPA7_2686 or PSPA7_3798 or PSPA7_4192 or PSPA7_4635 or PSPA7_5007 or PSPA7_5729

33. (S)-3-Hydroxyisobutyryl-CoA hydro-lyase, EC 4.2.1.17
   H2O + methacrylyl-CoA <=> (S)-3-hydroxyisobutyryl-CoA  (intracellular)
   Genes: PSPA7_1700 or PSPA7_2145 or PSPA7_3475 or PSPA7_3560 or PSPA7_3568 or PSPA7_4005

34. 2-methylpropanoyl-CoA:(acceptor) 2,3-oxidoreductase, EC 1.3.8.1, 1.3.8.7, 1.3.99.-, 1.3.99.12
   AH2 + methacrylyl-CoA <=> isobutyryl-CoA + an oxidized electron acceptor  (intracellular)
   Genes: PSPA7_2686 or PSPA7_3798 or PSPA7_4192 or PSPA7_4635 or PSPA7_5007 or PSPA7_5729 or PSPA7_5757

35. (S)-2-methylbutanoyl-CoA:acceptor 2,3-oxidoreductase, EC 1.3.8.1, 1.3.8.7, 1.3.99.12, 1.3.99.2, 1.3.99.3
   AH2 + 2-methylbut-2-enoyl-CoA <=> 2-methylbutanoyl-CoA + an oxidized electron acceptor  (intracellular)
   Genes: PSPA7_2686 or PSPA7_3798 or PSPA7_4192 or PSPA7_4635 or PSPA7_5007 or PSPA7_5729 or PSPA7_5757

Genes: PSPA7_2991, PSPA7_3687, PSPA7_3688, PSPA7_3689, PSPA7_2992, PSPA7_2993, PSPA7_2994, PSPA7_0935, PSPA7_0936, PSPA7_0937, PSPA7_1709, PSPA7_1710, PSPA7_1711, PSPA7_5751, PSPA7_5752, PSPA7_1182, PSPA7_1553, PSPA7_2683, PSPA7_3293, PSPA7_3569, PSPA7_5507, PSPA7_3278, MetaCyc_GHMY_3278_MONOMER, PSPA7_3294, PSPA7_3295, PSPA7_1708, PSPA7_3276, PSPA7_3275, PSPA7_3277, PSPA7_1700, PSPA7_2145, PSPA7_3475, PSPA7_3560, PSPA7_3568, PSPA7_4005, PSPA7_3274, PSPA7_2686, PSPA7_3798, PSPA7_4192, PSPA7_4635, PSPA7_5007, PSPA7_5729, PSPA7_5748, MetaCyc_GHMY_1708_MONOMER, PSPA7_2327, MetaCyc_GHMY_5747_MONOMER, PSPA7_1673, PSPA7_2146, PSPA7_1575, PSPA7_1807, PSPA7_4777, MetaCyc_GHMY_1807_MONOMER, MetaCyc_GHMY_3752_MONOMER, MetaCyc_GHMY_1575_MONOMER, MetaCyc_GHMY_4776_MONOMER, PSPA7_1085, PSPA7_3310, PSPA7_4356, PSPA7_5622, PSPA7_0206, PSPA7_1574, PSPA7_4773, PSPA7_5757, PSPA7_0208, PSPA7_6089, MetaCyc_GHMY_344_MONOMER

Subsystem: Valine, leucine and isoleucine degradation